1357 (emmaatlls/git_repository_emma): Glycine, serine and threonine metabolism
Organism: an organism or community that the file does not name
5 reactions and 11 genes.
The model file names no subsystems; reactions are grouped by the subsystem or pathway that their identifiers have in BiGG, VMH, KEGG or MetaCyc, so a group may be only a fragment of its pathway.

- Choline + NADP+ -> Betaine aldehyde + H+ + NADPH in the cytosol. CHOLD3, encoded by DGOLGJ_00866.
- Betaine aldehyde + FAD + H2O -> FADH2 + Glycine betaine + H+ in the cytosol. BEF, encoded by DGOLGJ_03127.
- Betaine aldehyde + H2O + NAD+ -> Glycine betaine + 2 H+ + NADH in the cytosol. Betaine-aldehyde dehydrogenase (EC 1.2.1.8), encoded by DGOLGJ_01084 or DGOLGJ_01388 or DGOLGJ_02709 or DGOLGJ_03126 or DGOLGJ_04786. Rhea 15305, 15306; KEGG R02565; MetaNetX MNXR96237.
- Hydrogen sulfide + L-Serine <-> L-Cysteine + H2O in the cytosol. L-cysteine (EC 4.2.1.22, 4.4.1.1), encoded by DGOLGJ_03205. KEGG R00891; MetaNetX MNXR96986.
- 2-Oxobutanoate + CoA + NAD+ -> CO2 + NADH + Propanoyl-CoA in the cytosol. 2-Oxobutanoate dehydrogenase, cytosolic, encoded by DGOLGJ_04477 and DGOLGJ_04478 and DGOLGJ_04479. Rhea 33223, 33224; MetaNetX MNXR102133.